KBase model GCF_000317615.1: Starch and sucrose metabolism
Organism: Dactylococcopsis salina PCC 8305
6 reactions and 4 genes.
The model file names no subsystems; reactions are grouped by the subsystem or pathway that their identifiers have in BiGG, VMH, KEGG or MetaCyc, so a group may be only a fragment of its pathway.

reaction | equation | compartment | EC | gene rule | PMID
rxn00022_c0: maltose glucohydrolase | H2O + Maltose -> 2 D-Glucose | cytosol | 3.2.1.20 | DACSA_RS09465 | -
rxn08127_c0: Amylomaltase (maltotetraose) | Maltose + Maltotetraose <-> D-Glucose + Maltopentaose | cytosol | 2.4.1.25, 2.4.1.8, 3.2.1.20 | DACSA_RS13535 | -
rxn08128_c0: Amylomaltase (maltopentaose) | Maltose + Maltopentaose <-> D-Glucose + Maltohexaose | cytosol | 2.4.1.25, 2.4.1.8, 3.2.1.20 | DACSA_RS13535 | -
rxn08126_c0: Amylomaltase (maltotriose) | Maltose + Amylotriose <-> D-Glucose + Maltotetraose | cytosol | 2.4.1.25, 2.4.1.8, 3.2.1.20 | DACSA_RS13535 | -
rxn00695_c0: ATP:alpha-D-glucose-1-phosphate adenylyltransferase | ATP + Glucose-1-phosphate <-> PPi + ADPglucose | cytosol | 2.7.7.27 | DACSA_RS04470 | -
rxn01967_c0: beta-D-Glucose 1-phosphate 1,6-phosphomutase | beta-D-Glucose 1-phosphate <-> beta-D-Glucose 6-phosphate | cytosol | 5.4.2.6 | DACSA_RS19415 | -